SRR9205781.asm1 (Gibbons-Lab/2021_microbiome_course_data): 4 hydroxyphenylacetate catabolism
Organism: an organism or community that the file does not name
5 reactions and 1 gene.
The model file names no subsystems; reactions are grouped by the subsystem or pathway that their identifiers have in BiGG, VMH, KEGG or MetaCyc, so a group may be only a fragment of its pathway.

reaction | equation | compartment | EC | gene rule | PMID
4HOXPACMOF: 4 hydroxyphenylacetate 3 monooxygenase FADH2 | 4-Hydroxyphenylacetate + FADH2 + O2 -> 3-4-Dihydroxyphenylacetate + FAD + H2O | cytosol | 1.14.14.9 | - | -
DHPDO: 3 4 dihydroxyphenylacetate 2 3 dioxygenase | 3-4-Dihydroxyphenylacetate + O2 -> 2-Hydroxy-5-carboxymethylmuconate-Semialdehyde + H+ | cytosol | 1.13.11.15 | - | -
CMCMSAD: 4 carboxy 2 hydroxymuconate 6 semialdehyde dehydrogenase | 2-Hydroxy-5-carboxymethylmuconate-Semialdehyde + H2O + NAD+ -> 5-Carboxymethyl-2-hydroxymuconate + 2 H+ + NADH | cytosol | 1.1.1.312, 1.2.1.60 | - | -
CMHMI: 5 carboxymethyl 2 hydroxymuconate delta isomerase | 5-Carboxymethyl-2-hydroxymuconate -> 5-Carboxy-2-oxohept-3-enedioate | cytosol | 5.3.3.10 | - | -
OPTCCL: 5 carboxy 2 oxohept 3 enedioate decarboxylation | 5-Carboxy-2-oxohept-3-enedioate + H+ -> 2-Hydroxyhepta-2-4-dienedioate + CO2 | cytosol | - | k141_73_71 | -